ABC transporters - Sinorhizobium sp. RAC02 (part 2 of 2)
KEGG pathway six02010
Organism: Sinorhizobium sp. RAC02 (Prokaryotes > Bacteria > Alphaproteobacteria > Sinorhizobium)
Derived from the reference map by orthology, which does not show that the pathway is active here.

## Genes
- BSY16_2991: basic membrane family protein [K07335]
- BSY16_1216: basic membrane family protein [K07335]
- BSY16_1094: basic membrane family protein [K07335]
- BSY16_2994: branched-chain amino acid transport system / permease component family protein [K23535]
- BSY16_1093: branched-chain amino acid transport system / permease component family protein [K23535]
- BSY16_1214: branched-chain amino acid transport system / permease component family protein [K23535]
- BSY16_1092: branched-chain amino acid transport system / permease component family protein [K23536]
- BSY16_2995: branched-chain amino acid transport system / permease component family protein [K23536]
- BSY16_1215: branched-chain amino acid transport system / permease component family protein [K23536]
- BSY16_2993: ABC transporter family protein [K23537]
- BSY16_1091: ABC transporter family protein [K23537]
- BSY16_1213: ABC transporter family protein [K23537]
- BSY16_5669: putative sugar-binding periplasmic protein [K17315]
- BSY16_3747: putative sugar-binding periplasmic protein [K17315]
- BSY16_821: bacterial extracellular solute-binding family protein [K17315]
- BSY16_5512: putative sugar-binding periplasmic protein [K17315]
- BSY16_3746: binding--dependent transport system inner membrane component family protein [K17316]
- BSY16_822: binding--dependent transport system inner membrane component family protein [K17316]
- BSY16_5511: binding--dependent transport system inner membrane component family protein [K17316]
- BSY16_3745: binding--dependent transport system inner membrane component family protein [K17317]
- BSY16_823: binding--dependent transport system inner membrane component family protein [K17317]
- BSY16_5510: binding--dependent transport system inner membrane component family protein [K17317]
- BSY16_3152: periplasmic binding domain protein [K10439]
- BSY16_4814: periplasmic binding domain protein [K10439]
- BSY16_4845: periplasmic binding domain protein [K10439]
- BSY16_5606: periplasmic binding domain protein [K10439]
- BSY16_3781: periplasmic binding domain protein [K10439]
- BSY16_4628: periplasmic binding domain protein [K10439]
- BSY16_3233: periplasmic binding domain protein [K10439]
- BSY16_4106: periplasmic binding domain protein [K10439]
- BSY16_4111: periplasmic binding domain protein [K10439]
- BSY16_4392: periplasmic binding domain protein [K10439]
- BSY16_4327: periplasmic binding domain protein [K10439]
- BSY16_4546: periplasmic binding domain protein [K10439]
- BSY16_5996: periplasmic binding domain protein [K10439]
- BSY16_2395: periplasmic binding domain protein [K10439]
- BSY16_3150: branched-chain amino acid transport system / permease component family protein [K10440]
- BSY16_5257: branched-chain amino acid transport system / permease component family protein [K10440]
- BSY16_4813: branched-chain amino acid transport system / permease component family protein [K10440]
- BSY16_4847: branched-chain amino acid transport system / permease component family protein [K10440]
- BSY16_5607: branched-chain amino acid transport system / permease component family protein [K10440]
- BSY16_5608: branched-chain amino acid transport system / permease component family protein [K10440]
- BSY16_3780: branched-chain amino acid transport system / permease component family protein [K10440]
- BSY16_4630: branched-chain amino acid transport system / permease component family protein [K10440]
- BSY16_4631: branched-chain amino acid transport system / permease component family protein [K10440]
- BSY16_3235: branched-chain amino acid transport system / permease component family protein [K10440]
- BSY16_3236: branched-chain amino acid transport system / permease component family protein [K10440]
- BSY16_4114: branched-chain amino acid transport system / permease component family protein [K10440]
- BSY16_4115: branched-chain amino acid transport system / permease component family protein [K10440]
- BSY16_4389: branched-chain amino acid transport system / permease component family protein [K10440]
- BSY16_4390: branched-chain amino acid transport system / permease component family protein [K10440]
- BSY16_4326: branched-chain amino acid transport system / permease component family protein [K10440]
- BSY16_4545: branched-chain amino acid transport system / permease component family protein [K10440]
- BSY16_5997: branched-chain amino acid transport system / permease component family protein [K10440]
- BSY16_2397: branched-chain amino acid transport system / permease component family protein [K10440]
- BSY16_4107: branched-chain amino acid transport system / permease component family protein [K10440]
- BSY16_2396: ABC transporter family protein [K10441; EC 7.5.2.7]
- BSY16_4113: ABC transporter family protein [K10441; EC 7.5.2.7]
- BSY16_3151: ABC transporter family protein [K10441; EC 7.5.2.7]
- ccmA (BSY16_4815): heme ABC exporter, ATP-binding protein CcmA [K10441; EC 7.5.2.7]
- ccmA (BSY16_4846): heme ABC exporter, ATP-binding protein CcmA [K10441; EC 7.5.2.7]
- BSY16_5609: ABC transporter family protein [K10441; EC 7.5.2.7]
- BSY16_3234: ABC transporter family protein [K10441; EC 7.5.2.7]
- BSY16_4112: ABC transporter family protein [K10441; EC 7.5.2.7]
- BSY16_4325: ABC transporter family protein [K10441; EC 7.5.2.7]
- BSY16_4391: ABC transporter family protein [K10441; EC 7.5.2.7]
- BSY16_5256: ABC transporter family protein [K10441; EC 7.5.2.7]
- BSY16_5998: ABC transporter family protein [K10441; EC 7.5.2.7]
- ccmA (BSY16_4544): heme ABC exporter, ATP-binding protein CcmA [K10441; EC 7.5.2.7]
- ccmA (BSY16_3779): heme ABC exporter, ATP-binding protein CcmA [K10441; EC 7.5.2.7]
- BSY16_4629: ABC transporter family protein [K10441; EC 7.5.2.7]
- ccmA (BSY16_4105): heme ABC exporter, ATP-binding protein CcmA [K10441; EC 7.5.2.7]
- BSY16_5636: periplasmic binding domain protein [K10537]
- BSY16_5638: branched-chain amino acid transport system / permease component family protein [K10538]
- BSY16_5637: ABC transporter family protein [K10539; EC 7.5.2.12]
- BSY16_5020: periplasmic binding domain protein [K23508]
- BSY16_3635: periplasmic binding domain protein [K23508]
- BSY16_3632: branched-chain amino acid transport system / permease component family protein [K23509]
- BSY16_5022: branched-chain amino acid transport system / permease component family protein [K23509]
- BSY16_5023: branched-chain amino acid transport system / permease component family protein [K23509]
- BSY16_3633: branched-chain amino acid transport system / permease component family protein [K23509]
- BSY16_5021: ABC transporter family protein [K10820; EC 7.5.2.9]
- BSY16_3634: ABC transporter family protein [K10820; EC 7.5.2.9]
- BSY16_3638: periplasmic binding domain protein [K10543]
- xylF (BSY16_209): D-xylose ABC transporter, D-xylose-binding protein [K10543]
- BSY16_3640: branched-chain amino acid transport system / permease component family protein [K10544]
- BSY16_208: branched-chain amino acid transport system / permease component family protein [K10544]
- BSY16_3639: ABC transporter family protein [K10545; EC 7.5.2.10]
- BSY16_207: ABC transporter family protein [K10545; EC 7.5.2.10]
- BSY16_5656: periplasmic binding domain protein [K10552]
- BSY16_2952: periplasmic binding domain protein [K10552]
- BSY16_5655: branched-chain amino acid transport system / permease component family protein [K10553]
- BSY16_2953: branched-chain amino acid transport system / permease component family protein [K10553]
- BSY16_5654: ABC transporter family protein [K10554]
- BSY16_2954: ABC transporter family protein [K10554]
- rhaS (BSY16_2542): rhamnose ABC transporter, rhamnose-binding protein [K10559]
- BSY16_2540: branched-chain amino acid transport system / permease component family protein [K10560]
- BSY16_2539: branched-chain amino acid transport system / permease component family protein [K10561]
- BSY16_2541: ABC transporter family protein [K10562; EC 7.5.2.-]
- BSY16_3614: periplasmic binding domain protein [K17202]
- BSY16_3619: periplasmic binding domain protein [K17202]
- BSY16_3613: branched-chain amino acid transport system / permease component family protein [K17203]
- BSY16_3622: branched-chain amino acid transport system / permease component family protein [K17203]
- ccmA (BSY16_3612): heme ABC exporter, ATP-binding protein CcmA [K17204]
- BSY16_3621: ABC transporter family protein [K17204]
- BSY16_5152: periplasmic binding domain protein [K17205]
- BSY16_5153: branched-chain amino acid transport system / permease component family protein [K17206]
- BSY16_5154: ABC transporter family protein [K17207]
- BSY16_4857: periplasmic binding domain protein [K17213]
- BSY16_214: periplasmic binding domain protein [K17213]
- BSY16_212: branched-chain amino acid transport system / permease component family protein [K17214]
- BSY16_213: ABC transporter family protein [K17215]
- BSY16_3575: bacterial extracellular solute-binding family protein [K17321]
- BSY16_3572: binding--dependent transport system inner membrane component family protein [K17322]
- BSY16_3573: binding--dependent transport system inner membrane component family protein [K17323]
- BSY16_3570: ABC transporter family protein [K17324]
- BSY16_3571: ABC transporter family protein [K17325]
- BSY16_2835: bacterial extracellular solute-binding family protein [K05813]
- BSY16_2834: binding--dependent transport system inner membrane component family protein [K05814]
- BSY16_2833: binding--dependent transport system inner membrane component family protein [K05815]
- BSY16_4582: ABC transporter family protein [K05816; EC 7.6.2.10]
- BSY16_2832: ABC transporter family protein [K05816; EC 7.6.2.10]
- pstS (BSY16_5138): phosphate ABC transporter, phosphate-binding protein PstS [K02040]
- BSY16_2708: PBP superfamily domain protein [K02040]
- pstC (BSY16_2707): phosphate ABC transporter, permease protein PstC [K02037]
- pstA (BSY16_2706): phosphate ABC transporter, permease protein PstA [K02038]
- pstB (BSY16_2705): phosphate ABC transporter, ATP-binding protein [K02036; EC 7.3.2.1]
- phnD (BSY16_5333): phosphonate ABC transporter, periplasmic phosphonate binding protein [K02044]
- phnE (BSY16_5335): phosphonate ABC transporter, permease protein PhnE [K02042]
- phnE (BSY16_5334): phosphonate ABC transporter, permease protein PhnE [K02042]
- phnC (BSY16_5332): phosphonate ABC transporter, ATP-binding protein [K02041; EC 7.3.2.2]
- BSY16_456: bacterial extracellular solute-binding s, 3 family protein [K10018]
- BSY16_451: amino ABC transporter, permease, 3-TM region, His/Glu/Gln/Arg/opine family domain protein [K10019]
- BSY16_450: amino ABC transporter, permease, 3-TM region, His/Glu/Gln/Arg/opine family domain protein [K10020]
- BSY16_452: ABC transporter family protein [K10021; EC 7.4.2.1]
- BSY16_5080: bacterial extracellular solute-binding s, 3 family protein [K09969]
- BSY16_5199: bacterial extracellular solute-binding s, 3 family protein [K09969]
- BSY16_494: bacterial extracellular solute-binding s, 3 family protein [K09969]
- BSY16_1173: bacterial extracellular solute-binding s, 3 family protein [K09969]
- BSY16_2402: bacterial extracellular solute-binding s, 3 family protein [K09969]
- BSY16_5079: amino ABC transporter, permease, 3-TM region, His/Glu/Gln/Arg/opine family domain protein [K09970]
- BSY16_5198: amino ABC transporter, permease, 3-TM region, His/Glu/Gln/Arg/opine family domain protein [K09970]
- BSY16_495: amino ABC transporter, permease, 3-TM region, His/Glu/Gln/Arg/opine family domain protein [K09970]
- BSY16_1172: amino ABC transporter, permease, 3-TM region, His/Glu/Gln/Arg/opine family domain protein [K09970]
- BSY16_5078: amino ABC transporter, permease, 3-TM region, His/Glu/Gln/Arg/opine family domain protein [K09971]
- BSY16_5197: amino ABC transporter, permease, 3-TM region, His/Glu/Gln/Arg/opine family domain protein [K09971]
- BSY16_496: amino ABC transporter, permease, 3-TM region, His/Glu/Gln/Arg/opine family domain protein [K09971]
- BSY16_1171: amino ABC transporter, permease, 3-TM region, His/Glu/Gln/Arg/opine family domain protein [K09971]
- BSY16_5077: ABC transporter family protein [K09972; EC 7.4.2.1]
- BSY16_4536: ABC transporter family protein [K09972; EC 7.4.2.1]
- BSY16_1170: ABC transporter family protein [K09972; EC 7.4.2.1]
- BSY16_3702: bacterial extracellular solute-binding s, 3 family protein [K02424]
- BSY16_3701: amino ABC transporter, permease, 3-TM region, His/Glu/Gln/Arg/opine family domain protein [K10009]
- BSY16_3700: ABC transporter family protein [K10010; EC 7.4.2.1]
- BSY16_5523: bacterial extracellular solute-binding s, 3 family protein [K10022]
- BSY16_5521: amino ABC transporter, permease, 3-TM region, His/Glu/Gln/Arg/opine family domain protein [K10023]
- BSY16_5522: amino ABC transporter, permease, 3-TM region, His/Glu/Gln/Arg/opine family domain protein [K10024]
- BSY16_5520: ABC transporter family protein [K10025; EC 7.4.2.1]
- BSY16_2978: bacterial extracellular solute-binding s, 3 family protein [K23061]
- BSY16_2979: amino ABC transporter, permease, 3-TM region, His/Glu/Gln/Arg/opine family domain protein [K23062]
- BSY16_2980: amino ABC transporter, permease, 3-TM region, His/Glu/Gln/Arg/opine family domain protein [K23063]
- BSY16_2981: ABC transporter family protein [K23064; EC 7.4.2.1]
- BSY16_5264: periplasmic binding domain protein [K01999]
- BSY16_4600: receptor ligand binding region family protein [K01999]
- BSY16_4272: periplasmic binding family protein [K01999]
- BSY16_4284: receptor ligand binding region family protein [K01999]
- BSY16_5068: periplasmic binding domain protein [K01999]
- BSY16_4934: receptor ligand binding region family protein [K01999]
- BSY16_5946: periplasmic binding domain protein [K01999]
- BSY16_4340: periplasmic binding domain protein [K01999]
- BSY16_5881: Tat (twin-arginine translocation) pathway signal sequence domain protein [K01999]
- BSY16_5894: periplasmic binding domain protein [K01999]
- BSY16_3724: periplasmic binding domain protein [K01999]
- BSY16_5952: periplasmic binding domain protein [K01999]
- BSY16_4772: periplasmic binding domain protein [K01999]
- BSY16_6329: receptor ligand binding region family protein [K01999]
- BSY16_2366: periplasmic binding domain protein [K01999]
- BSY16_2870: receptor ligand binding region family protein [K01999]
- BSY16_2887: periplasmic binding domain protein [K01999]
- BSY16_61: branched-chain amino acid ABC transporter, periplasmic branched-chain amino acid-binding protein, putative [K01999]
- BSY16_108: ABC transporter, substrate binding protein [K01999]
- BSY16_1350: receptor ligand binding region family protein [K01999]
- BSY16_1729: receptor ligand binding region family protein [K01999]
- BSY16_5926: periplasmic binding domain protein [K01999]
- BSY16_5263: branched-chain amino acid transport system / permease component family protein [K01997]
- BSY16_4274: branched-chain amino acid transport system / permease component family protein [K01997]
- BSY16_5069: branched-chain amino acid transport system / permease component family protein [K01997]
- BSY16_4933: branched-chain amino acid transport system / permease component family protein [K01997]
- BSY16_5943: branched-chain amino acid transport system / permease component family protein [K01997]
- BSY16_4341: branched-chain amino acid transport system / permease component family protein [K01997]
- BSY16_5884: branched-chain amino acid transport system / permease component family protein [K01997]
- BSY16_5891: branched-chain amino acid transport system / permease component family protein [K01997]
- BSY16_5955: branched-chain amino acid transport system / permease component family protein [K01997]
- BSY16_3725: branched-chain amino acid transport system / permease component family protein [K01997]
- BSY16_4774: branched-chain amino acid transport system / permease component family protein [K01997]
- BSY16_2367: branched-chain amino acid transport system / permease component family protein [K01997]
- BSY16_2871: branched-chain amino acid transport system / permease component family protein [K01997]
- BSY16_2886: branched-chain amino acid transport system / permease component family protein [K01997]
- BSY16_58: branched-chain amino acid transport system / permease component family protein [K01997]
- BSY16_103: branched-chain amino acid transport system / permease component family protein [K01997]
- BSY16_1675: branched-chain amino acid transport system / permease component family protein [K01997]
- BSY16_6328: branched-chain amino acid transport system / permease component family protein [K01997]
- BSY16_4599: branched-chain amino acid transport system / permease component family protein [K01997]
- BSY16_2368: branched-chain amino acid transport system / permease component family protein [K01998]
- BSY16_4932: branched-chain amino acid transport system / permease component family protein [K01998]
- BSY16_4273: branched-chain amino acid transport system / permease component family protein [K01998]
- BSY16_5070: branched-chain amino acid transport system / permease component family protein [K01998]
- BSY16_4342: branched-chain amino acid transport system / permease component family protein [K01998]
- BSY16_5885: branched-chain amino acid transport system / permease component family protein [K01998]
- BSY16_5890: branched-chain amino acid transport system / permease component family protein [K01998]
- BSY16_5942: branched-chain amino acid transport system / permease component family protein [K01998]
- BSY16_5956: branched-chain amino acid transport system / permease component family protein [K01998]
- BSY16_5262: branched-chain amino acid transport system / permease component family protein [K01998]
- BSY16_3726: branched-chain amino acid transport system / permease component family protein [K01998]
- BSY16_4775: branched-chain amino acid transport system / permease component family protein [K01998]
- BSY16_6327: branched-chain amino acid transport system / permease component family protein [K01998]
- BSY16_2872: branched-chain amino acid transport system / permease component family protein [K01998]
- BSY16_2885: branched-chain amino acid transport system / permease component family protein [K01998]
- BSY16_57: branched-chain amino acid transport system / permease component family protein [K01998]
- BSY16_104: branched-chain amino acid transport system / permease component family protein [K01998]
- BSY16_5261: ABC transporter family protein [K01995]
- BSY16_4597: ABC transporter family protein [K01995]
- BSY16_4275: ABC transporter family protein [K01995]
- BSY16_5071: ABC transporter family protein [K01995]
- BSY16_4931: ABC transporter family protein [K01995]
- BSY16_5945: ABC transporter family protein [K01995]
- BSY16_4343: ABC transporter family protein [K01995]
- BSY16_5882: ABC transporter family protein [K01995]
- BSY16_5953: ABC transporter family protein [K01995]
- BSY16_3727: ABC transporter family protein [K01995]
- BSY16_4773: ABC transporter family protein [K01995]
- BSY16_6326: ABC transporter family protein [K01995]
- BSY16_2369: ABC transporter family protein [K01995]
- BSY16_2873: ABC transporter family protein [K01995]
- BSY16_2884: ABC transporter family protein [K01995]
- BSY16_60: ABC transporter family protein [K01995]
- BSY16_105: ABC transporter family protein [K01995]
- BSY16_5893: ABC transporter family protein [K01995]
- BSY16_2370: ABC transporter family protein [K01996]
- BSY16_4930: ABC transporter family protein [K01996]
- BSY16_4271: ABC transporter family protein [K01996]
- BSY16_5072: ABC transporter family protein [K01996]
- BSY16_4344: ABC transporter family protein [K01996]
- BSY16_5883: ABC transporter family protein [K01996]
- BSY16_5892: ABC transporter family protein [K01996]
- BSY16_5944: ABC transporter family protein [K01996]
- BSY16_5954: ABC transporter family protein [K01996]
- BSY16_5260: ABC transporter family protein [K01996]
- BSY16_3728: ABC transporter family protein [K01996]
- BSY16_4596: ABC transporter family protein [K01996]
- BSY16_4771: ABC transporter family protein [K01996]
- BSY16_6325: ABC transporter family protein [K01996]
- BSY16_2874: ABC transporter family protein [K01996]
- BSY16_2883: ABC transporter family protein [K01996]
- BSY16_59: ABC transporter family protein [K01996]
- BSY16_106: ABC transporter family protein [K01996]
- BSY16_4322: lipo, YaeC family protein [K02073]
- BSY16_4321: binding--dependent transport system inner membrane component family protein [K02072]
- BSY16_4320: ABC transporter family protein [K02071]
- BSY16_111: periplasmic binding domain protein [K11959]
- BSY16_5923: periplasmic binding domain protein [K11959]
- urtB (BSY16_112): urea ABC transporter, permease protein UrtB [K11960]
- BSY16_5922: branched-chain amino acid transport system / permease component family protein [K11960]
- urtC (BSY16_113): urea ABC transporter, permease protein UrtC [K11961]
- BSY16_5921: branched-chain amino acid transport system / permease component family protein [K11961, K11962]
- urtD (BSY16_114): urea ABC transporter, ATP-binding protein UrtD [K11962]
- urtE (BSY16_115): urea ABC transporter, ATP-binding protein UrtE [K11963]
- BSY16_5920: ABC transporter family protein [K11963]
- BSY16_3703: bacterial extracellular solute-binding s, 5 Middle family protein [K15580]
- BSY16_3704: binding--dependent transport system inner membrane component family protein [K15581]
- BSY16_3705: binding--dependent transport system inner membrane component family protein [K15582]
- nikE (BSY16_3706): nickel import ATP-binding protein NikE [K10823, K15583]
- BSY16_2426: bacterial extracellular solute-binding s, 5 Middle family protein [K12368]
- BSY16_2425: binding--dependent transport system inner membrane component family protein [K12369]
- BSY16_2424: binding--dependent transport system inner membrane component family protein [K12370]
- BSY16_2423: ABC transporter family protein [K12371]
- BSY16_2422: ABC transporter family protein [K12372]
- BSY16_3024: bacterial extracellular solute-binding s, 5 Middle family protein [K13893]
- BSY16_3023: binding--dependent transport system inner membrane component family protein [K13894]
- BSY16_3022: binding--dependent transport system inner membrane component family protein [K13895]
- nikE (BSY16_3021): nickel import ATP-binding protein NikE [K13896]
- fepB (BSY16_5860): ferrienterobactin-binding periplasmic protein [K23185]
- BSY16_4963: periplasmic binding family protein [K25286]
- BSY16_5859: fecCD transport family protein [K23186]
- BSY16_4264: fecCD transport family protein [K23186]
- BSY16_4962: fecCD transport family protein [K23186]
- BSY16_5858: fecCD transport family protein [K23187]
- BSY16_4263: fecCD transport family protein [K23187]
- BSY16_4961: fecCD transport family protein [K23187]
- BSY16_4960: ABC transporter family protein [K23188; EC 7.2.2.17, 7.2.2.-]
- BSY16_5862: ABC transporter family protein [K23188; EC 7.2.2.17, 7.2.2.-]
- BSY16_831: periplasmic solute binding family protein [K09815]
- BSY16_833: ABC 3 transport family protein [K09816]
- BSY16_832: ABC transporter family protein [K09817; EC 7.2.2.20]
- BSY16_3762: periplasmic solute binding family protein [K11604]
- BSY16_3760: ABC 3 transport family protein [K11605]
- BSY16_3759: ABC 3 transport family protein [K11606]
- BSY16_3761: ABC transporter family protein [K11607]
- BSY16_2086: bioY family protein [K03523]
- BSY16_2085: cobalt transport family protein [K16783]
- BSY16_2084: ABC transporter family protein [K16784; EC 7.6.2.-]
- BSY16_96: chain length determinant family protein [K10107]
- BSY16_95: ABC-2 type transporter family protein [K09688]
- BSY16_94: ABC transporter family protein [K09689; EC 7.6.2.12]
- BSY16_1531: liporeleasing system, transmembrane, LolC/E family protein [K09808]
- BSY16_1530: ABC transporter family protein [K09810; EC 7.6.2.-]
- ccmD (BSY16_3293): heme exporter protein CcmD [K02196]
- ccmC (BSY16_3292): heme exporter CcmC family protein [K02195]
- ccmB (BSY16_3291): heme exporter protein CcmB [K02194]
- ccmA (BSY16_3290): heme ABC exporter, ATP-binding protein CcmA [K02193; EC 7.6.2.5]
- lptF (BSY16_1696): LPS export ABC transporter permease LptF [K07091]
- lptG (BSY16_1697): LPS export ABC transporter permease LptG [K11720]
- lptB (BSY16_2795): LPS export ABC transporter ATP-binding protein [K06861; EC 7.5.2.5]
- BSY16_5561: ABC-2 transporter family protein [K19341]
- BSY16_5562: ABC transporter family protein [K19340]
- BSY16_3500: putative membrane protein [K09811]
- ftsE (BSY16_3499): cell division ATP-binding protein FtsE [K09812]
- BSY16_3028: ABC transporter family protein [K11085; EC 7.5.2.6]
- BSY16_1736: ABC transporter family protein [K24821]
- BSY16_341: ABC transporter family protein [K18893]
- BSY16_342: ABC transporter family protein [K18893]
- BSY16_2001: type I secretion system ATPase family protein [K12536]
- BSY16_4838: ABC transporter family protein [K05685; EC 7.6.2.-]

## Compounds on the reference map, across all species
Orthophosphate; L-Glutamate; D-Glucose; Heme; Manganese; Glycine; Zinc cation; L-Alanine; L-Lysine; L-Aspartate; Glutathione; Sulfate; L-Arginine; L-Glutamine; L-Serine; Copper; L-Ornithine; L-Phenylalanine; Urea; Nitrite; Sucrose; sn-Glycerol 3-phosphate; D-Fructose; Oligopeptide; Dipeptide; Choline; Glycerol; Biotin; D-Ribose; L-Leucine; Putrescine; L-Histidine; myo-Inositol; N-Acetyl-D-glucosamine; L-Proline; L-Amino acid; D-Mannose; Cobalt ion; D-Xylose; L-Valine; Cellobiose; L-Threonine; Maltose; Adenosine; Lactose; Nitrate; Taurine; Riboflavin; L-Arabinose; HCO3-; Nickel; Inosine; Uridine; Spermidine; Thiosulfate; Deoxyguanosine; D-Galacturonate; Lipopolysaccharide; Thiamine; Xylitol; Guanosine; Mannitol; L-Isoleucine; 5-Aminolevulinate; Pectate; Cytidine; Carnitine; L-Cystine; Raffinose; Erythritol; Deoxyuridine; Deoxyadenosine; Betaine; D-Sorbitol; D-Methionine; Phospholipid; Deoxycytidine; Choline sulfate; Cyclomaltodextrin; alpha,alpha-Trehalose; Orthophosphoric monoester; Hydroxyproline; Inositol 1-phosphate; 4-Trimethylammoniobutanoate; 4-Amino-5-hydroxymethyl-2-methylpyrimidine; Sodium cation; Cyanate; D-Allose; Phthalate; Xylobiose; Bacitracin; Chitobiose; Nopaline; D-Rhamnose; Xanthosine; Lipoprotein; Maltotriose; Maltodextrin; Oleandomycin; Isomaltotriose; Digalacturonate; 2-Aminoethylphosphonate; Galactose oligosaccharide; Methyl beta-D-galactoside; (E)-4-(Trimethylammonio)but-2-enoate; Octopine; Ciprofloxacin; Melibiose; Deoxyinosine; Vitamin B12; Fe(III)hydroxamate; Fe(III)dicitrate; Fe-enterobactin; Molybdate; Norfloxacin; Capsular polysaccharide; Lipo-oligosaccharide; Teichoic acid; Hemine; Sparfloxacin; Moxifloxacin; Polymyxin B; Colistin sulfate; Fe2+; Fe3+; Alkanesulfonate; Coelichelin; AI-2; Mannopine; Nickel(2+); N-Formyl-4-amino-5-aminomethyl-2-methylpyrimidine; alpha-1,5-L-Arabinobiose; alpha-1,5-L-Arabinotriose; alpha-1,5-L-Arabinotetraose; Aldotetraouronic acid; Tungstate; D-Galactofuranose; S-Methyl-L-cysteine; Maltotetraose
